One subsystem of 155615.5 (emmamglass/PATHGENN), a genome-scale metabolic model of Fusobacterium nucleatum: 6 reactions and 8 genes.
The model file names no subsystems; reactions are grouped by the subsystem or pathway that their identifiers have in BiGG, VMH, KEGG or MetaCyc, so a group may be only a fragment of its pathway.
Gene identifiers with a prefix, such as hmo:HM1_1592, appear to be sequence matches in KEGG and can belong to other species.

1. Udp-N-Acetylmuramoyl-L-Alanyl-D-Glutamyl-L-Lysine:Alanyl-D-Alanine Ligase (Adp-Forming), EC 6.3.2.10
   UDP-N-acetylmuramoyl-L-alanyl-D-glutamyl-L-lysine + ATP + Ala-Ala ⇌ UDP-N-acetylmuramoyl-L-alanyl-D-glutamyl-L-lysyl-D-alanyl-D-alanine + ADP + Phosphate + H+  (cytosol)
   Genes: hmo:HM1_1592 or fnt:HMPREF0405_00263 or halk:CUU95_12670 or slac:SKTS_14590

2. Undecaprenyl-diphosphate phosphohydrolase, EC 3.6.1.27
   Bactoprenyl diphosphate + H2O → Phosphate + 2 H+ + Undecaprenylphosphate  (cytosol)
   Genes: fnt:HMPREF0405_00099

3. Udpmurac(Oyl-L-Ala-D-Gamma-Glu-L-Lys-D-Ala-D-Ala):Undecaprenyl-Phosphate Phospho-N-Acetylmuramoyl-Pentapeptide-Transferase, EC 2.7.8.13
   Undecaprenylphosphate + UDPMurAc(oyl-L-Ala-D-gamma-Glu-L-Lys-D-Ala-D-Ala) ⇌ MurAc(oyl-L-Ala-D-gamma-Glu-L-Lys-D-Ala-D-Ala)-diphospho- undecaprenol + UMP  (cytosol)
   Genes: fnc:HMPREF0946_01142

4. Udp-N-Acetylmuramoyl-L-Alanyl-Gamma-D-Glutamyl-Meso-2,6-Diaminopimeloyl-D-Alanyl-D-Alanine:Undecaprenyl-Phosphate Phospho-N-Acetylmuramoyl-Pentapeptide-Transferase, EC 2.7.8.13
   Undecaprenylphosphate + UDP-N-acetylmuramoyl-L-alanyl-D-glutamyl-6-carboxy-L-lysyl-D-alanyl- D-alanine ⇌ UMP + Undecaprenyl-diphospho-N-acetylmuramoyl-L-alanyl-D-glutamyl-meso-2-6-diaminopimeloyl-D-alanyl-D-alanine  (cytosol)
   Genes: fnc:HMPREF0946_01142

5. Udp-N-Acetyl-D-Glucosamine:Undecaprenyl-Diphospho-N-Acetylmuramoyl-L-Alanyl-Gamma-D-Glutamyl-Meso-2,6-Diaminopimeloyl-D-Alanyl-D-Alanine 4-Beta-N-Acetylglucosaminlytransferase, EC 2.4.1.227
   Undecaprenyl-diphospho-N-acetylmuramoyl-L-alanyl-D-glutamyl-meso-2-6-diaminopimeloyl-D-alanyl-D-alanine + UDP-N-acetylglucosamine ⇌ Undecaprenyl-diphospho-N-acetylmuramoyl--N-acetylglucosamine-L-ala-D-glu-meso-2-6-diaminopimeloyl-D-ala-D-ala + UDP  (cytosol)
   Genes: fnc:HMPREF0946_01140 or lxy:O159_16300

6. Udp-N-Acetyl-D-Glucosamine:N-Acetyl-Alpha-D-Muramyl(Oyl-L-Ala-Gamma-D-Glu-L-Lys-D-Ala-D-Ala)-Diphosphoundecaprenol 4-Beta-N-Acetylglucosaminlytransferase, EC 2.4.1.227
   MurAc(oyl-L-Ala-D-gamma-Glu-L-Lys-D-Ala-D-Ala)-diphospho- undecaprenol + UDP-N-acetylglucosamine ⇌ Undecaprenyl-diphospho-N-acetylmuramoyl-(N-acetylglucosamine)-L-alanyl-gamma-D-glutamyl-L-lysyl-D-alanyl-D-alanine + UDP  (cytosol)
   Genes: fnc:HMPREF0946_01140 or lxy:O159_16300

Subsystem: Peptidoglycan biosynthesis